One subsystem of KBase model GCF_000511385.1, a genome-scale metabolic model of Phaeobacter gallaeciensis DSM 26640: 15 reactions and 14 genes.
The model file names no subsystems; reactions are grouped by the subsystem or pathway that their identifiers have in BiGG, VMH, KEGG or MetaCyc, so a group may be only a fragment of its pathway.

- ATP + D-Ribose ⇌ ADP + H+ + ribose-5-phosphate in the cytosol. ATP:D-ribose 5-phosphotransferase (EC 2.7.1.15), encoded by GAL_RS17440. KEGG R01051.
- ribose-5-phosphate ⇌ D-Ribulose5-phosphate in the cytosol. D-ribose-5-phosphate aldose-ketose-isomerase (EC 5.3.1.6), encoded by rpiA [GAL_RS04965] or rpiB [GAL_RS11815]. KEGG R01056.
- D-Ribulose5-phosphate ⇌ D-Xylulose5-phosphate in the cytosol. D-Ribulose-5-phosphate 3-epimerase (EC 5.1.3.1), encoded by rpe [GAL_RS15080]. KEGG R01529.
- Glyceraldehyde3-phosphate + Sedoheptulose7-phosphate ⇌ ribose-5-phosphate + D-Xylulose5-phosphate in the cytosol. Sedoheptulose-7-phosphate:D-glyceraldehyde-3-phosphate glycolaldehyde transferase (EC 2.2.1.1), encoded by tkt [GAL_RS07910]. KEGG R01641.
- ATP + ribose-5-phosphate ⇌ AMP + H+ + PRPP in the cytosol. ATP:D-ribose-5-phosphate diphosphotransferase (EC 2.7.6.1), encoded by GAL_RS04330. KEGG R01049.
- Ribose 1-phosphate ⇌ ribose-5-phosphate in the cytosol. D-Ribose 1,5-phosphomutase (EC 5.4.2.2, 5.4.2.7), encoded by GAL_RS10785. KEGG R01057.
- ATP + 2-keto-3-deoxygluconate ⇌ ADP + H+ + 2-Keto-3-deoxy-6-phosphogluconate in the cytosol. ATP:2-dehydro-3-deoxy-D-gluconate 6-phosphotransferase (EC 2.7.1.178, 2.7.1.45), encoded by GAL_RS20280. KEGG R01541.
- 2-Keto-3-deoxy-6-phosphogluconate ⇌ Pyruvate + Glyceraldehyde3-phosphate in the cytosol. 2-dehydro-3-deoxy-D-gluconate-6-phosphate D-glyceraldehyde-3-phosphate-lyase (EC 4.1.2.-, 4.1.2.14), encoded by eda [GAL_RS03040]. KEGG R05605.
- Glyceraldehyde3-phosphate + Sedoheptulose7-phosphate ⇌ D-fructose-6-phosphate + D-Erythrose4-phosphate in the cytosol. sedoheptulose-7-phosphate:D-glyceraldehyde-3-phosphate glyceronetransferase (EC 2.2.1.2), encoded by fsa [GAL_RS14320]. KEGG R08575.
- deoxyribose-5-phosphate ⇌ Acetaldehyde + Glyceraldehyde3-phosphate in the cytosol. 2-deoxy-D-ribose-5-phosphate acetaldehyde-lyase (D-glyceraldehyde-3-phosphate-forming) (EC 4.1.2.4), encoded by deoC [GAL_RS16345]. KEGG R01066.
- deoxyribose-1-phosphate ⇌ deoxyribose-5-phosphate in the cytosol. 2-Deoxy-D-ribose 1-phosphate 1,5-phosphomutase (EC 5.4.2.7), encoded by GAL_RS10785. KEGG R02749.
- ADP + H+ + deoxyribose-5-phosphate ⇌ ATP + Thyminose in the cytosol. Deoxyribokinase (EC 2.7.1.15), encoded by GAL_RS17440. KEGG R02750.
- NADP + beta-D-Glucose 6-phosphate ⇌ NADPH + H+ + 6-phospho-D-glucono-1-5-lactone in the cytosol. beta-D-Glucose-6-phosphate:NADP+ 1-oxoreductase (EC 1.1.1.49), encoded by zwf [GAL_RS09195] and zwf [GAL_RS03050]. KEGG R02736.
- H2O + 6-phospho-D-glucono-1-5-lactone → H+ + 6-Phospho-D-gluconate in the cytosol. 6-Phospho-D-glucono-1,5-lactone lactonohydrolase (EC 3.1.1.31), encoded by pgl [GAL_RS09190]. KEGG R02035.
- 6-Phospho-D-gluconate → H2O + 2-Keto-3-deoxy-6-phosphogluconate in the cytosol. 6-Phospho-D-gluconate hydro-lyase(2-dehydro-3-deoxy-6-phospho-D-gluconate-forming) (EC 4.2.1.12), encoded by edd [GAL_RS03045]. KEGG R02036.

Subsystem: Pentose phosphate pathway